KBase model GCF_000225465.1: Reactions with no subsystem
Organism: Buchnera aphidicola str. Ua (Uroleucon ambrosiae)
142 reactions and 111 genes.

reaction | equation | compartment | EC | gene rule | PMID
DNA replication | => DNA replication | cytosol | - | BUAMB_RS00060 and BUAMB_RS02595 and BUAMB_RS00055 and BUAMB_RS02100 and BUAMB_RS00550 and BUAMB_RS01325 and BUAMB_RS00050 and BUAMB_RS00320 and BUAMB_RS00265 and BUAMB_RS01110 and BUAMB_RS02270 and BUAMB_RS00850 | -
GramNegativeBiomass auto biomass | 35.5403 H2O + 40.1102 ATP + 0.00309647 NAD + 0.00309647 NADP + 0.00309647 CoA + 0.00309647 FAD + 0.00309647 Pyridoxal phosphate + 0.00309647 S-Adenosyl-L-methionine + 0.219088 L-Glutamate + 0.00309647 Heme + 0.00309647 Mn2+ + 0.50987 Glycine + 0.00309647 Zn2+ + 0.427934 L-Alanine + 0.135407 GTP + 0.285438 L-Lysine + 0.200831 L-Aspartate + 0.00309647 GSH + 0.00309647 Sulfate + 0.246697 L-Arginine + 0.0841036 CTP + 0.219088 L-Glutamine + 0.179456 L-Serine + 0.00309647 TPP + 0.00309647 Cu2+ + 0.127801 L-Methionine + 0.0908319 UTP + 0.00309647 Ca2+ + 0.0472019 L-Tryptophan + 0.154519 L-Phenylalanine + 0.120677 L-Tyrosine + 0.0761465 L-Cysteine + 0.00309647 Tetrahydrofolate + 0.00309647 Cl- + 0.375389 L-Leucine + 0.0242938 dATP + 0.00309647 Putrescine + 0.0792636 L-Histidine + 0.184355 L-Proline + 0.200831 L-Asparagine + 0.00309647 Co2+ + 0.352233 L-Valine + 0.211073 L-Threonine + 0.00309647 Calomide + 0.00309647 10-Formyltetrahydrofolate + 0.00309647 K+ + 0.00309647 Riboflavin + 0.00775607 dGTP + 0.00309647 Mg + 0.00309647 Spermidine + 0.241799 L-Isoleucine + 0.00309647 5-Methyltetrahydrofolate + 0.00775607 dCTP + 0.0242938 TTP + 0.00309647 Siroheme + 0.0250106 Bactoprenyl diphosphate + 0.00309647 Fe2+ + 0.00309647 fe3 + 0.00309647 ACP + 0.00309647 2-Demethylmenaquinone 8 + 0.0250106 core oligosaccharide lipid A + 0.00309647 Menaquinone 8 + 0.010648 phosphatidylethanolamine dioctadecanoyl + 0.010648 Phosphatidylglycerol dioctadecanoyl + 0.00309647 Ubiquinone-8 + 0.0250106 Peptidoglycan polymer (n subunits) + 0.010648 Diisoheptadecanoylphosphatidylethanolamine + 0.010648 Dianteisoheptadecanoylphosphatidylethanolamine + 0.010648 Diisoheptadecanoylphosphatidylglycerol + 0.010648 Dianteisoheptadecanoylphosphatidylglycerol + 0.010648 Stearoylcardiolipin (B. subtilis) + 0.010648 Isoheptadecanoylcardiolipin (B. subtilis) + 0.010648 Anteisoheptadecanoylcardiolipin (B. subtilis) + Protein biosynthesis + DNA replication + RNA transcription => 40 ADP + 39.9969 Phosphate + 0.484618 PPi + 40 H+ + 0.00309647 Dimethylbenzimidazole + 0.00309647 Cobinamide + Biomass + 0.00309647 apo-ACP + 0.0250106 Peptidoglycan polymer (n-1 subunits) | cytosol | - | - | -
Peptidoglycan subunit synthesis | Undecaprenyl-diphospho-N-acetylmuramoyl--N-acetylglucosamine-L-ala-D-glu-meso-2-6-diaminopimeloyl-D-ala-D-ala + Peptidoglycan polymer (n-1 subunits) <=> Bactoprenyl diphosphate + Peptidoglycan polymer (n subunits) | cytosol | - | BUAMB_RS00935 | -
aminopeptidase | H2O + gly-asp-L <=> Glycine + L-Aspartate | cytosol | 3.4.13.18 | BUAMB_RS01065 or BUAMB_RS01730 | -
Gly-Phe aminopeptidase | H2O + Gly-Phe <=> Glycine + L-Phenylalanine | cytosol | 3.4.11.2 | BUAMB_RS01065 or BUAMB_RS01730 | -
aminopeptidase | H2O + L-alanylglycine <=> Glycine + L-Alanine | cytosol | 3.4.13.18 | BUAMB_RS01065 or BUAMB_RS01730 | -
Gly-Try aminopeptidase | H2O + Gly-Tyr <=> Glycine + L-Tyrosine | cytosol | 3.4.11.2 | BUAMB_RS01065 or BUAMB_RS01730 | -
aminopeptidase | H2O + Gly-Gln <=> Glycine + L-Glutamine | cytosol | 3.4.13.18 | BUAMB_RS01065 or BUAMB_RS01730 | -
Gly-Cys aminopeptidase | H2O + Gly-Cys <=> Glycine + L-Cysteine | cytosol | 3.4.11.2 | BUAMB_RS01065 or BUAMB_RS01730 | -
methionyl aminopeptidase | H2O + gly-glu-L <=> L-Glutamate + Glycine | cytosol | - | BUAMB_RS01065 or BUAMB_RS01730 | -
10-Formyltetrahydrofolate:L-glutamate ligase (ADP-forming) | ATP + L-Glutamate + 10-Formyltetrahydrofolate => ADP + Phosphate + H+ + 10-Formyl-THF-L-glutamate | cytosol | 6.3.2.12, 6.3.2.17 | BUAMB_RS00780 | -
methionyl aminopeptidase | H2O + ala-L-glu-L <=> L-Glutamate + L-Alanine | cytosol | - | BUAMB_RS01065 or BUAMB_RS01730 | -
methionyl aminopeptidase | H2O + ala-L-Thr-L <=> L-Alanine + L-Threonine | cytosol | - | BUAMB_RS01065 or BUAMB_RS01730 | -
aminopeptidase | H2O + Ala-Gln <=> L-Alanine + L-Glutamine | cytosol | 3.4.13.18 | BUAMB_RS01065 or BUAMB_RS01730 | -
aminopeptidase | H2O + ala-L-asp-L <=> L-Alanine + L-Aspartate | cytosol | 3.4.13.18 | BUAMB_RS01065 or BUAMB_RS01730 | -
aminopeptidase | H2O + Ala-His <=> L-Alanine + L-Histidine | cytosol | 3.4.13.18 | BUAMB_RS01065 or BUAMB_RS01730 | -
methionyl aminopeptidase | H2O + H+ + met-L-ala-L <=> L-Alanine + L-Methionine | cytosol | - | BUAMB_RS01065 or BUAMB_RS01730 | -
rxn00281 | Acetyl-CoA + L-Alanine => CoA + 2-Amino-4-oxopentanoate | cytosol | 2.3.1.- | - | -
aminopeptidase | H2O + Gly-Met <=> Glycine + L-Methionine | cytosol | 3.4.13.18 | BUAMB_RS01065 or BUAMB_RS01730 | -
Gly-Leu aminopeptidase | H2O + Gly-Leu <=> Glycine + L-Leucine | cytosol | 3.4.11.2 | BUAMB_RS01065 or BUAMB_RS01730 | -
methionyl aminopeptidase | H2O + gly-asn-L <=> Glycine + L-Asparagine | cytosol | - | BUAMB_RS01065 or BUAMB_RS01730 | -
Glycine:oxaloacetate aminotransferase | Oxaloacetate + Glycine => Glyoxalate + L-Aspartate | cytosol | 2.6.1.35 | - | -
stearoyl-cardiolipin synthase | 2 Phosphatidylglycerol dioctadecanoyl <=> Glycerol + Stearoylcardiolipin (B. subtilis) | cytosol | - | BUAMB_RS01270 | -
isoheptadecanoyl-cardiolipin synthase | 2 Diisoheptadecanoylphosphatidylglycerol <=> Glycerol + Isoheptadecanoylcardiolipin (B. subtilis) | cytosol | - | BUAMB_RS01270 | -
anteisoheptadecanoyl-cardiolipin synthase | 2 Dianteisoheptadecanoylphosphatidylglycerol <=> Glycerol + Anteisoheptadecanoylcardiolipin (B. subtilis) | cytosol | - | BUAMB_RS01270 | -
myristoyl-cardiolipin synthase | 2 Phosphatidylglycerol ditetradecanoyl <=> Glycerol + Myristoylcardiolipin (B. subtilis) | cytosol | - | BUAMB_RS01270 | -
isohexadecanoyl-cardiolipin synthase | 2 Diisohexadecanoylphosphatidylglycerol <=> Glycerol + Isohexadecanoylcardiolipin (B. subtilis) | cytosol | - | BUAMB_RS01270 | -
isopentadecanoyl-cardiolipin synthase | 2 Diisopentadecanoylphosphatidylglycerol <=> Glycerol + Isopentadecanoylcardiolipin (B. subtilis) | cytosol | - | BUAMB_RS01270 | -
palmitoyl-cardiolipin synthase | 2 Phosphatidylglycerol dihexadecanoyl <=> Glycerol + Palmitoylcardiolipin (B. subtilis) | cytosol | - | BUAMB_RS01270 | -
isotetradecanoyl-cardiolipin synthase | 2 Diisotetradecanoylphosphatidylglycerol <=> Glycerol + Isotetradecanoylcardiolipin (B. subtilis) | cytosol | - | BUAMB_RS01270 | -
anteisopentadecanoyl-cardiolipin synthase | 2 Dianteisopentadecanoylphosphatidylglycerol <=> Glycerol + Anteisopentadecanoylcardiolipin (B. subtilis) | cytosol | - | BUAMB_RS01270 | -
Methyltransferase | S-Adenosyl-homocysteine + H+ + 5-Methyltetrahydropteroyltri-L-glutamate <=> S-Adenosyl-L-methionine + Tetrahydropteroyltri-L-glutamate | cytosol | 2.1.1.- | BUAMB_RS00145 | -
Spermidine synthase | S-Adenosyl-L-methionine + Putrescine => CO2 + 5-Methylthioadenosine + Spermidine | cytosol | - | - | -
S-Adenosyl-L-methionine hydrolase | H+ + 5-Methylthioadenosine + L-Homoserine => H2O + S-Adenosyl-L-methionine | cytosol | 3.3.1.2 | - | -
8-methyl-3-oxo-nonanoyl-ACP:NADP+ oxidoreductase | NADPH + H+ + 8-methyl-3-oxo-nonanoyl-ACP <=> NADP + 8-methyl-3-hydroxy-nonanoyl-ACP | cytosol | 1.1.1.0 | BUAMB_RS01655 | -
NAD kinase (dTTP) | NAD + TTP <=> NADP + H+ + dTDP | cytosol | 2.7.1.23 | BUAMB_RS00875 | -
methionyl aminopeptidase | H2O + gly-pro-L => Glycine + L-Proline | cytosol | - | BUAMB_RS01065 or BUAMB_RS01730 | -
3-Hydroxyoctodecanoyl-ACP:NADP+ oxidoreductase | NADPH + H+ + 3-Oxooctodecanoyl-ACP <=> NADP + 3-Hydroxyoctodecanoyl-ACP | cytosol | 1.1.1.0 | BUAMB_RS01655 | -
14-methyl-trans-pentadec-2-enoyl-ACP:NAD+ oxidoreductase (A-specific) | NADH + H+ + 14-methyl-trans-pentadec-2-enoyl-ACP => NAD + 14-methyl-pentadecanoyl-ACP | cytosol | 1.3.1.0 | BUAMB_RS01235 | -
4-methyl-3-oxo-pentanoyl-ACP:NADP+ oxidoreductase | NADPH + H+ + 4-methyl-3-oxo-pentanoyl-ACP <=> NADP + 4-methyl-3-hydroxy-pentanoyl-ACP | cytosol | 1.1.1.0 | BUAMB_RS01655 | -
10-methyl-3-oxo-undecanoyl-ACP:NADP+ oxidoreductase | NADPH + H+ + 10-methyl-3-oxo-undecanoyl-ACP <=> NADP + 10-methyl-3-hydroxy-undecanoyl-ACP | cytosol | 1.1.1.0 | BUAMB_RS01655 | -
10-methyl-trans-undec-2-enoyl-ACP:NAD+ oxidoreductase (A-specific) | NADH + H+ + 10-methyl-trans-undec-2-enoyl-ACP => NAD + 10-methyl-undecanoyl-ACP | cytosol | 1.3.1.0 | BUAMB_RS01235 | -
6-methyl-trans-hept-2-enoyl-ACP:NAD+ oxidoreductase (A-specific) | NADH + H+ + 6-methyl-trans-hept-2-enoyl-ACP => NAD + 6-methyl-heptanoyl-ACP | cytosol | 1.3.1.0 | BUAMB_RS01235 | -
guanylate kinase (GMP:dATP) | H+ + dATP + GMP <=> GDP + dADP | cytosol | - | BUAMB_RS02045 | -
RNA transcription | => RNA transcription | cytosol | - | BUAMB_RS00170 and BUAMB_RS00070 and BUAMB_RS01860 and BUAMB_RS00290 and BUAMB_RS02360 and BUAMB_RS01205 and BUAMB_RS00165 and BUAMB_RS01775 and BUAMB_RS00260 | -
aminopeptidase | H2O + Ala-Leu => L-Alanine + L-Leucine | cytosol | 3.4.13.18 | BUAMB_RS01065 or BUAMB_RS01730 | -
Protein biosynthesis | => Protein biosynthesis | cytosol | - | BUAMB_RS01895 and BUAMB_RS02415 and BUAMB_RS01640 and BUAMB_RS00625 and BUAMB_RS02395 and BUAMB_RS02440 and BUAMB_RS02400 and BUAMB_RS01345 and BUAMB_RS02425 and BUAMB_RS02355 and BUAMB_RS00700 and BUAMB_RS02470 and BUAMB_RS00555 and BUAMB_RS00410 and BUAMB_RS01480 and BUAMB_RS00585 and BUAMB_RS00335 and BUAMB_RS00525 and BUAMB_RS00620 and BUAMB_RS02460 and BUAMB_RS01755 and BUAMB_RS02370 and BUAMB_RS02350 and BUAMB_RS02445 and BUAMB_RS01465 and BUAMB_RS01070 and BUAMB_RS00595 and BUAMB_RS00530 and BUAMB_RS02465 and BUAMB_RS01835 and BUAMB_RS02475 and BUAMB_RS00065 and BUAMB_RS02455 and BUAMB_RS02300 and BUAMB_RS01850 and BUAMB_RS02060 and BUAMB_RS00690 and BUAMB_RS02505 and BUAMB_RS00575 and BUAMB_RS02485 and BUAMB_RS02095 and BUAMB_RS01725 and BUAMB_RS02365 and BUAMB_RS00185 and BUAMB_RS01830 and BUAMB_RS00270 and BUAMB_RS00175 and BUAMB_RS02480 and BUAMB_RS02380 and BUAMB_RS02510 and BUAMB_RS02745 and BUAMB_RS02430 and BUAMB_RS02410 and BUAMB_RS02435 and BUAMB_RS01130 and BUAMB_RS00600 and BUAMB_RS02450 and BUAMB_RS01865 and BUAMB_RS02420 and BUAMB_RS02490 and BUAMB_RS02390 and BUAMB_RS02680 and BUAMB_RS01700 and BUAMB_RS01815 and BUAMB_RS02675 and BUAMB_RS02545 and BUAMB_RS01820 and BUAMB_RS02405 and BUAMB_RS00405 and BUAMB_RS02685 and BUAMB_RS00180 and BUAMB_RS02375 and BUAMB_RS00590 | -
14-methyl-3-oxo-pentadecanoyl-ACP:NADP+ oxidoreductase | NADPH + H+ + 14-methyl-3-oxo-pentadecanoyl-ACP <=> NADP + 14-methyl-3-hydroxy-pentadecanoyl-ACP | cytosol | 1.1.1.0 | BUAMB_RS01655 | -
Adenosine 3',5'-bisphosphate 3'-phosphohydrolase | H2O + Adenosine 3-5-bisphosphate => Phosphate + AMP | cytosol | 3.1.3.7 | BUAMB_RS02670 | -
2-Acetolactate methylmutase | ALCTT <=> 2-Oxo-3-hydroxyisovalerate | cytosol | 5.4.99.3 | BUAMB_RS02855 | -
rxn04132 | H2O + 5-Hydroxyisourate => CO2 + H+ + (R)-Allantoin | cytosol | - | - | -
4-methyl-trans-pent-2-enoyl-ACP:NAD+ oxidoreductase (A-specific) | NADH + H+ + 4-methyl-trans-pent-2-enoyl-ACP => NAD + 4-methyl-pentanoyl-ACP | cytosol | 1.3.1.0 | BUAMB_RS01235 | -
12-methyl-trans-tridec-2-enoyl-ACP:NAD+ oxidoreductase (A-specific) | NADH + H+ + 12-methyl-trans-tridec-2-enoyl-ACP => NAD + 12-methyl-tridecanoyl-ACP | cytosol | 1.3.1.0 | BUAMB_RS01235 | -
D-glucose-6-phosphate aldose-ketose-isomerase | D-glucose-6-phosphate <=> D-fructose-6-phosphate | cytosol | 5.3.1.9 | BUAMB_RS02725 | -
Dihydrolipoamide:NAD+ oxidoreductase | NAD + Dihydrolipoamide <=> NADH + H+ + Lipoamide | cytosol | 1.8.1.4 | BUAMB_RS00965 | -
6-methyl-3-oxo-heptanoyl-ACP:NADP+ oxidoreductase | NADPH + H+ + 6-methyl-3-oxo-heptanoyl-ACP <=> NADP + 6-methyl-3-hydroxy-heptanoyl-ACP | cytosol | 1.1.1.0 | BUAMB_RS01655 | -
8-methyl-trans-non-2-enoyl-ACP:NAD+ oxidoreductase (A-specific) | NADH + H+ + 8-methyl-trans-non-2-enoyl-ACP => NAD + 8-methyl-nonanoyl-ACP | cytosol | 1.3.1.0 | BUAMB_RS01235 | -
rxn04133 | H2O + 5-Hydroxyisourate => CO2 + H+ + Allantoin | cytosol | - | - | -
trans-Octodec-2-enoyl-ACP:NAD+ oxidoreductase (A-specific) | NADH + H+ + trans-Octodec-2-enoyl-ACP => NAD + Octodecanoyl-ACP | cytosol | 1.3.1.0 | BUAMB_RS01235 | -
12-methyl-3-oxo-tridecanoyl-ACP:NADP+ oxidoreductase | NADPH + H+ + 12-methyl-3-oxo-tridecanoyl-ACP <=> NADP + 12-methyl-3-hydroxy-tridecanoyl-ACP | cytosol | 1.1.1.0 | BUAMB_RS01655 | -
Allantoin amidohydrolase | Allantoate => H2O + Allantoin | cytosol | 3.5.2.5 | - | -
stearoyl-1-acylglycerol-3-phosphate O-acyltransferase | H+ + strcoa + 1-octadecanoyl-sn-glycerol 3-phosphate => CoA + 1,2-dioctadecanoyl-sn-glycerol 3-phosphate | cytosol | 2.3.1.51 | - | -
4-amino-5-hydroxymethyl-2-methylpyrimidine synthetase | H2O + AIR => 0.5 O2 + Phosphate + H+ + Glycolaldehyde + Toxopyrimidine | cytosol | - | - | -
Ethanolamine:oxygen oxidoreductase (deaminating) | NH3 + H2O2 + Glycolaldehyde => H2O + O2 + Aminoethanol | cytosol | 1.4.3.8 | - | -
coproporphyrinogen oxidase | 2 O2 + 2 H+ + CoproporphyrinogenIII => 2 CO2 + 2 H2O2 + ProtoporphyrinogenIX | cytosol | - | - | -
2-octaprenyl-6-methoxyphenol hydroxylase | O2 + 2-Octaprenyl-6-methoxyphenol => H2O + 2-Octaprenyl-6-methoxy-1,4-benzoquinone | cytosol | - | - | -
menaquinone biosynthesis protein-related | 2-Oxoglutarate + H+ + Isochorismate => CO2 + Pyruvate + SHCHC | cytosol | 2.5.1.64, 4.1.1.71, 4.1.3.- | - | -
2-Acetolactate pyruvate-lyase (carboxylating) | TPP + ALCTT <=> Pyruvate + 2-Hydroxyethyl-ThPP | cytosol | 2.2.1.6 | BUAMB_RS01050 and BUAMB_RS01045 | -
(S)-2-Aceto-2-hydroxybutanoate pyruvate-lyase (carboxylating) | 2-Oxobutyrate + 2-Hydroxyethyl-ThPP <=> TPP + 2-Aceto-2-hydroxybutanoate | cytosol | 2.2.1.6 | BUAMB_RS01050 and BUAMB_RS01045 | -
2-octaprenylphenol hydroxylase | O2 + 2 2-Octaprenylphenol => 2 2-Octaprenyl-6-hydroxyphenol | cytosol | - | - | -
citrate oxaloacetate-lyase (forming acetate from the pro-S carboxymethyl group of citrate) | Acetate + Oxaloacetate => Citrate | cytosol | 4.1.3.6 | - | -
citrate hydroxymutase | Citrate => Isocitrate | cytosol | 4.2.1.3 | - | -
rxn12008 | Isopentenyldiphosphate + all-trans-Heptaprenyl diphosphate => PPi + H+ + Farnesylfarnesylgeraniol | cytosol | 2.5.1.- | - | -
7-methyl-trans-oct-2-enoyl-ACP:NAD+ oxidoreductase (A-specific) | NADH + H+ + 7-methyl-trans-oct-2-enoyl-ACP => NAD + 7-methyl-octanoyl-ACP | cytosol | 1.3.1.0 | BUAMB_RS01235 | -
7-methyl-octanoyl-ACP:malonyl-[acyl-carrier-protein] C-acyltransferase (decarboxylating) | Malonyl-acyl-carrierprotein- + 7-methyl-octanoyl-ACP => CO2 + ACP + 9-methyl-3-oxo-decanoyl-ACP | cytosol | 2.3.1.0 | - | -
2-methylbutanoyl-CoA:[acyl-carrier-protein] transferase | 2-Methylbutyryl-CoA + ACP => CoA + H+ + 2-methylbutyryl-ACP | cytosol | 2.3.1.0 | - | -
4-methyl-3-oxo-hexanoyl-ACP:malonyl-[acyl-carrier-protein] C-acyltransferase (decarboxylating) | Malonyl-acyl-carrierprotein- + 2-methylbutyryl-ACP => CO2 + ACP + 4-methyl-3-oxo-hexanoyl-ACP | cytosol | 2.3.1.0 | - | -
3-methylbutanoyl-CoA:[acyl-carrier-protein] transferase | Isovaleryl-CoA + ACP => CoA + H+ + isovaleryl-ACP | cytosol | 2.3.1.0 | - | -
3-methylbutanoyl-ACP:malonyl-[acyl-carrier-protein] C-acyltransferase (decarboxylating) | Malonyl-acyl-carrierprotein- + isovaleryl-ACP => CO2 + ACP + 5-methyl-3-oxo-hexanoyl-ACP | cytosol | 2.3.1.0 | - | -
[Acyl-carrier-protein] acetyltransferase | Myristoyl-CoA + ACP => CoA + Myristoyl-ACP | cytosol | - | - | -
5-methyl-3-oxo-hexanoyl-ACP:NADP+ oxidoreductase | NADPH + H+ + 5-methyl-3-oxo-hexanoyl-ACP <=> NADP + 5-methyl-3-hydroxy-hexanoyl-ACP | cytosol | 1.1.1.0 | BUAMB_RS01655 | -
5-methyl-3-hydroxy-hexanoyl-ACP hydro-lyase | 5-methyl-3-hydroxy-hexanoyl-ACP => H2O + 5-methyl-trans-hex-2-enoyl-ACP | cytosol | 4.2.1.0 | - | -
5-methyl-trans-hex-2-enoyl-ACP:NAD+ oxidoreductase (A-specific) | NADH + H+ + 5-methyl-trans-hex-2-enoyl-ACP => NAD + 5-methyl-hexanoyl-ACP | cytosol | 1.3.1.0 | BUAMB_RS01235 | -
5-methyl-hexanoyl-ACP:malonyl-[acyl-carrier-protein] C-acyltransferase (decarboxylating) | Malonyl-acyl-carrierprotein- + 5-methyl-hexanoyl-ACP => CO2 + ACP + 7-methyl-3-oxo-octanoyl-ACP | cytosol | 2.3.1.0 | - | -
7-methyl-3-oxo-octanoyl-ACP:NADP+ oxidoreductase | NADPH + H+ + 7-methyl-3-oxo-octanoyl-ACP <=> NADP + 7-methyl-3-hydroxy-octanoyl-ACP | cytosol | 1.1.1.0 | BUAMB_RS01655 | -
7-methyl-3-hydroxy-octanoyl-ACP hydro-lyase | 7-methyl-3-hydroxy-octanoyl-ACP => H2O + 7-methyl-trans-oct-2-enoyl-ACP | cytosol | 4.2.1.0 | - | -
4-methyl-3-oxo-hexanoyl-ACP:NADP+ oxidoreductase | NADPH + H+ + 4-methyl-3-oxo-hexanoyl-ACP <=> NADP + 4-methyl-3-hydroxy-hexanoyl-ACP | cytosol | 1.1.1.0 | BUAMB_RS01655 | -
4-methyl-3-hydroxy-hexanoyl-ACP hydro-lyase | 4-methyl-3-hydroxy-hexanoyl-ACP => H2O + 4-methyl-trans-hex-2-enoyl-ACP | cytosol | 4.2.1.0 | - | -
4-methyl-trans-hex-2-enoyl-ACP:NAD+ oxidoreductase (A-specific) | NADH + H+ + 4-methyl-trans-hex-2-enoyl-ACP => NAD + 4-methyl-hexanoyl-ACP | cytosol | 1.3.1.0 | BUAMB_RS01235 | -
4-methyl-hexanoyl-ACP:malonyl-[acyl-carrier-protein] C-acyltransferase (decarboxylating) | Malonyl-acyl-carrierprotein- + 4-methyl-hexanoyl-ACP => CO2 + ACP + 6-methyl-3-oxo-octanoyl-ACP | cytosol | 2.3.1.0 | - | -
6-methyl-3-oxo-octanoyl-ACP:NADP+ oxidoreductase | NADPH + H+ + 6-methyl-3-oxo-octanoyl-ACP <=> NADP + 6-methyl-3-hydroxy-octanoyl-ACP | cytosol | 1.1.1.0 | BUAMB_RS01655 | -
6-methyl-3-hydroxy-octanoyl-ACP hydro-lyase | 6-methyl-3-hydroxy-octanoyl-ACP => H2O + 6-methyl-trans-oct-2-enoyl-ACP | cytosol | 4.2.1.0 | - | -
6-methyl-trans-oct-2-enoyl-ACP:NAD+ oxidoreductase (A-specific) | NADH + H+ + 6-methyl-trans-oct-2-enoyl-ACP => NAD + 6-methyl-octanoyl-ACP | cytosol | 1.3.1.0 | BUAMB_RS01235 | -
6-methyl-octanoyl-ACP:malonyl-[acyl-carrier-protein] C-acyltransferase (decarboxylating) | Malonyl-acyl-carrierprotein- + 6-methyl-octanoyl-ACP => CO2 + ACP + 8-methyl-3-oxo-decanoyl-ACP | cytosol | 2.3.1.0 | - | -
8-methyl-3-oxo-decanoyl-ACP:NADP+ oxidoreductase | NADPH + H+ + 8-methyl-3-oxo-decanoyl-ACP <=> NADP + 8-methyl-3-hydroxy-decanoyl-ACP | cytosol | 1.1.1.0 | BUAMB_RS01655 | -
8-methyl-3-hydroxy-decanoyl-ACP hydro-lyase | 8-methyl-3-hydroxy-decanoyl-ACP => H2O + 8-methyl-trans-dec-2-enoyl-ACP | cytosol | 4.2.1.0 | - | -
8-methyl-trans-dec-2-enoyl-ACP:NAD+ oxidoreductase (A-specific) | NADH + H+ + 8-methyl-trans-dec-2-enoyl-ACP => NAD + 8-methyl-decanoyl-ACP | cytosol | 1.3.1.0 | BUAMB_RS01235 | -
8-methyl-decanoyl-ACP:malonyl-[acyl-carrier-protein] C-acyltransferase (decarboxylating) | Malonyl-acyl-carrierprotein- + 8-methyl-decanoyl-ACP => CO2 + ACP + 10-methyl-3-oxo-dodecanoyl-ACP | cytosol | 2.3.1.0 | - | -
10-methyl-3-oxo-dodecanoyl-ACP:NADP+ oxidoreductase | NADPH + H+ + 10-methyl-3-oxo-dodecanoyl-ACP <=> NADP + 10-methyl-3-hydroxy-dodecanoyl-ACP | cytosol | 1.1.1.0 | BUAMB_RS01655 | -
10-methyl-3-hydroxy-dodecanoyl-ACP hydro-lyase | 10-methyl-3-hydroxy-dodecanoyl-ACP => H2O + 10-methyl-trans-dodec-2-enoyl-ACP | cytosol | 4.2.1.0 | - | -
10-methyl-trans-dodec-2-enoyl-ACP:NAD+ oxidoreductase (A-specific) | NADH + H+ + 10-methyl-trans-dodec-2-enoyl-ACP => NAD + 10-methyl-dodecanoyl-ACP | cytosol | 1.3.1.0 | BUAMB_RS01235 | -
10-methyl-dodecanoyl-ACP:malonyl-[acyl-carrier-protein] C-acyltransferase (decarboxylating) | Malonyl-acyl-carrierprotein- + 10-methyl-dodecanoyl-ACP => CO2 + ACP + 12-methyl-3-oxo-tetra-decanoyl-ACP | cytosol | 2.3.1.0 | - | -
12-methyl-3-oxo-tetra-decanoyl-ACP:NADP+ oxidoreductase | NADPH + H+ + 12-methyl-3-oxo-tetra-decanoyl-ACP <=> NADP + 12-methyl-3-hydroxy-tetra-decanoyl-ACP | cytosol | 1.1.1.0 | BUAMB_RS01655 | -
12-methyl-3-hydroxy-tetra-decanoyl-ACP hydro-lyase | 12-methyl-3-hydroxy-tetra-decanoyl-ACP => H2O + 12-methyl-trans-tetra-dec-2-enoyl-ACP | cytosol | 4.2.1.0 | - | -
12-methyl-trans-tetra-dec-2-enoyl-ACP:NAD+ oxidoreductase (A-specific) | NADH + H+ + 12-methyl-trans-tetra-dec-2-enoyl-ACP => NAD + 12-methyl-tetra-decanoyl-ACP | cytosol | 1.3.1.0 | BUAMB_RS01235 | -
12-methyl-tetra-decanoyl-ACP:malonyl-[acyl-carrier-protein] C-acyltransferase (decarboxylating) | Malonyl-acyl-carrierprotein- + 12-methyl-tetra-decanoyl-ACP => CO2 + ACP + 14-methyl-3-oxo-hexa-decanoyl-ACP | cytosol | 2.3.1.0 | - | -
14-methyl-3-oxo-hexa-decanoyl-ACP:NADP+ oxidoreductase | NADPH + H+ + 14-methyl-3-oxo-hexa-decanoyl-ACP <=> NADP + 14-methyl-3-hydroxy-hexa-decanoyl-ACP | cytosol | 1.1.1.0 | BUAMB_RS01655 | -
14-methyl-3-hydroxy-hexa-decanoyl-ACP hydro-lyase | 14-methyl-3-hydroxy-hexa-decanoyl-ACP => H2O + 14-methyl-trans-hexa-dec-2-enoyl-ACP | cytosol | 4.2.1.0 | - | -
14-methyl-trans-hexa-dec-2-enoyl-ACP:NAD+ oxidoreductase (A-specific) | NADH + H+ + 14-methyl-trans-hexa-dec-2-enoyl-ACP => NAD + 14-methyl-hexa-decanoyl-ACP | cytosol | 1.3.1.0 | BUAMB_RS01235 | -
14-methyl-hexa-decanoyl-ACP:[acyl-carrier-protein] transferase | CoA + 2 H+ + 14-methyl-hexa-decanoyl-ACP => fa12coa + ACP | cytosol | 2.3.1.0 | - | -
anteisoheptadecanoyl-glycerol-3-phosphate O-acyltransferase | Glycerol-3-phosphate + fa12coa => CoA + 1-anteisoheptadecanoyl-sn-glycerol 3-phosphate | cytosol | 2.3.1.15 | - | -
anteisoheptadecanoyl-1-acylglycerol-3-phosphate O-acyltransferase | fa12coa + 1-anteisoheptadecanoyl-sn-glycerol 3-phosphate => CoA + H+ + 1,2-dianteisoheptadecanoyl-sn-glycerol 3-phosphate | cytosol | 2.3.1.51 | - | -
anteisoheptadecanoyl-phosphatidate cytidylyltransferase | CTP + 1,2-dianteisoheptadecanoyl-sn-glycerol 3-phosphate => PPi + H+ + CDP-1,2-dianteisoheptadecanoylglycerol | cytosol | 2.7.7.41 | - | -
anteisoheptadecanoyl-CDPdiacylglycerol-serine O-phosphatidyltransferase | L-Serine + CDP-1,2-dianteisoheptadecanoylglycerol => CMP + 2 H+ + Dianteisoheptadecanoylphosphatidylserine | cytosol | 2.7.8.8 | - | -
anteisoheptadecanoyl-phosphatidylserine decarboxylase | 2 H+ + Dianteisoheptadecanoylphosphatidylserine => CO2 + Dianteisoheptadecanoylphosphatidylethanolamine | cytosol | 4.1.1.65 | - | -
anteisoheptadecanoyl-CDPdiacylglycerol:sn-glycerol-3-phosphate 3-phosphatidyltransferase | Glycerol-3-phosphate + CDP-1,2-dianteisoheptadecanoylglycerol => CMP + Dianteisoheptadecanoylphosphatidylglycerophosphate | cytosol | 2.7.8.5 | - | -
anteisoheptadecanoyl-Phosphatidylglycerophosphate phosphohydrolase | H2O + Dianteisoheptadecanoylphosphatidylglycerophosphate => Phosphate + H+ + Dianteisoheptadecanoylphosphatidylglycerol | cytosol | 3.1.3.27 | - | -
9-methyl-3-oxo-decanoyl-ACP:NADP+ oxidoreductase | NADPH + H+ + 9-methyl-3-oxo-decanoyl-ACP <=> NADP + 9-methyl-3-hydroxy-decanoyl-ACP | cytosol | 1.1.1.0 | BUAMB_RS01655 | -
9-methyl-3-hydroxy-decanoyl-ACP hydro-lyase | 9-methyl-3-hydroxy-decanoyl-ACP => H2O + 9-methyl-trans-dec-2-enoyl-ACP | cytosol | 4.2.1.0 | - | -
9-methyl-trans-dec-2-enoyl-ACP:NAD+ oxidoreductase (A-specific) | NADH + H+ + 9-methyl-trans-dec-2-enoyl-ACP => NAD + 9-methyl-decanoyl-ACP | cytosol | 1.3.1.0 | BUAMB_RS01235 | -
9-methyl-decanoyl-ACP:malonyl-[acyl-carrier-protein] C-acyltransferase (decarboxylating) | Malonyl-acyl-carrierprotein- + 9-methyl-decanoyl-ACP => CO2 + ACP + 11-methyl-3-oxo-dodecanoyl-ACP | cytosol | 2.3.1.0 | - | -
11-methyl-3-oxo-dodecanoyl-ACP:NADP+ oxidoreductase | NADPH + H+ + 11-methyl-3-oxo-dodecanoyl-ACP <=> NADP + 11-methyl-3-hydroxy-dodecanoyl-ACP | cytosol | 1.1.1.0 | BUAMB_RS01655 | -
11-methyl-3-hydroxy-dodecanoyl-ACP hydro-lyase | 11-methyl-3-hydroxy-dodecanoyl-ACP => H2O + 11-methyl-trans-dodec-2-enoyl-ACP | cytosol | 4.2.1.0 | - | -
11-methyl-trans-dodec-2-enoyl-ACP:NAD+ oxidoreductase (A-specific) | NADH + H+ + 11-methyl-trans-dodec-2-enoyl-ACP => NAD + 11-methyl-dodecanoyl-ACP | cytosol | 1.3.1.0 | BUAMB_RS01235 | -
11-methyl-dodecanoyl-ACP:malonyl-[acyl-carrier-protein] C-acyltransferase (decarboxylating) | Malonyl-acyl-carrierprotein- + 11-methyl-dodecanoyl-ACP => CO2 + ACP + 13-methyl-3-oxo-tetra-decanoyl-ACP | cytosol | 2.3.1.0 | - | -
13-methyl-3-oxo-tetra-decanoyl-ACP:NADP+ oxidoreductase | NADPH + H+ + 13-methyl-3-oxo-tetra-decanoyl-ACP <=> NADP + 13-methyl-3-hydroxy-tetra-decanoyl-ACP | cytosol | 1.1.1.0 | BUAMB_RS01655 | -
13-methyl-3-hydroxy-tetra-decanoyl-ACP hydro-lyase | 13-methyl-3-hydroxy-tetra-decanoyl-ACP => H2O + 13-methyl-trans-tetra-dec-2-enoyl-ACP | cytosol | 4.2.1.0 | - | -
13-methyl-trans-tetra-dec-2-enoyl-ACP:NAD+ oxidoreductase (A-specific) | NADH + H+ + 13-methyl-trans-tetra-dec-2-enoyl-ACP => NAD + 13-methyl-tetra-decanoyl-ACP | cytosol | 1.3.1.0 | BUAMB_RS01235 | -
13-methyl-tetra-decanoyl-ACP:malonyl-[acyl-carrier-protein] C-acyltransferase (decarboxylating) | Malonyl-acyl-carrierprotein- + 13-methyl-tetra-decanoyl-ACP => CO2 + ACP + 15-methyl-3-oxo-hexa-decanoyl-ACP | cytosol | 2.3.1.0 | - | -
15-methyl-3-oxo-hexa-decanoyl-ACP:NADP+ oxidoreductase | NADPH + H+ + 15-methyl-3-oxo-hexa-decanoyl-ACP <=> NADP + 15-methyl-3-hydroxy-hexa-decanoyl-ACP | cytosol | 1.1.1.0 | BUAMB_RS01655 | -
15-methyl-3-hydroxy-hexa-decanoyl-ACP hydro-lyase | 15-methyl-3-hydroxy-hexa-decanoyl-ACP => H2O + 15-methyl-trans-hexa-dec-2-enoyl-ACP | cytosol | 4.2.1.0 | - | -
15-methyl-trans-hexa-dec-2-enoyl-ACP:NAD+ oxidoreductase (A-specific) | NADH + H+ + 15-methyl-trans-hexa-dec-2-enoyl-ACP => NAD + 15-methyl-hexa-decanoyl-ACP | cytosol | 1.3.1.0 | BUAMB_RS01235 | -
15-methyl-hexa-decanoyl-ACP:[acyl-carrier-protein] transferase | CoA + 2 H+ + 15-methyl-hexa-decanoyl-ACP => fa11coa + ACP | cytosol | 2.3.1.0 | - | -
isoheptadecanoyl-1-acylglycerol-3-phosphate O-acyltransferase | fa11coa + 1-isoheptadecanoyl-sn-glycerol 3-phosphate => CoA + H+ + 1,2-diisoheptadecanoyl-sn-glycerol 3-phosphate | cytosol | 2.3.1.51 | - | -
isoheptadecanoyl-phosphatidate cytidylyltransferase | CTP + 1,2-diisoheptadecanoyl-sn-glycerol 3-phosphate => PPi + H+ + CDP-1,2-diisoheptadecanoylglycerol | cytosol | 2.7.7.41 | - | -
isoheptadecanoyl-CDPdiacylglycerol:sn-glycerol-3-phosphate 3-phosphatidyltransferase | Glycerol-3-phosphate + CDP-1,2-diisoheptadecanoylglycerol => CMP + Diisoheptadecanoylphosphatidylglycerophosphate | cytosol | 2.7.8.5 | - | -
isoheptadecanoyl-Phosphatidylglycerophosphate phosphohydrolase | H2O + Diisoheptadecanoylphosphatidylglycerophosphate => Phosphate + H+ + Diisoheptadecanoylphosphatidylglycerol | cytosol | 3.1.3.27 | - | -
isoheptadecanoyl-CDPdiacylglycerol-serine O-phosphatidyltransferase | L-Serine + CDP-1,2-diisoheptadecanoylglycerol => CMP + 2 H+ + Diisoheptadecanoylphosphatidylserine | cytosol | 2.7.8.8 | - | -
isoheptadecanoyl-phosphatidylserine decarboxylase | 2 H+ + Diisoheptadecanoylphosphatidylserine => CO2 + Diisoheptadecanoylphosphatidylethanolamine | cytosol | 4.1.1.65 | - | -
isoheptadecanoyl-glycerol-3-phosphate O-acyltransferase | Glycerol-3-phosphate + fa11coa => CoA + 1-isoheptadecanoyl-sn-glycerol 3-phosphate | cytosol | 2.3.1.15 | - | -
hydrogen peroxide reductase (thioredoxin) | H2O2 + trdrd => 2 H2O + trdox | cytosol | 1.11.1.- | BUAMB_RS02845 | -
acetyl-phosphate ammonia:thioredoxin disulfide oxidoreductase(glycine-forming) | H2O + NH3 + Acetylphosphate + trdox => Phosphate + Glycine + H+ + trdrd | cytosol | 1.21.4.2 | - | -

Genes: BUAMB_RS01235, BUAMB_RS00060, BUAMB_RS02595, BUAMB_RS00055, BUAMB_RS02100, BUAMB_RS00550, BUAMB_RS01325, BUAMB_RS00050, BUAMB_RS00320, BUAMB_RS00265, BUAMB_RS01110, BUAMB_RS02270, BUAMB_RS00850, BUAMB_RS01065, BUAMB_RS01730, BUAMB_RS00780, BUAMB_RS01270, BUAMB_RS00145, BUAMB_RS01655, BUAMB_RS00875, BUAMB_RS02045, BUAMB_RS00170, BUAMB_RS00070, BUAMB_RS01860, BUAMB_RS00290, BUAMB_RS02360, BUAMB_RS01205, BUAMB_RS00165, BUAMB_RS01775, BUAMB_RS00260, BUAMB_RS01895, BUAMB_RS02415, BUAMB_RS01640, BUAMB_RS00625, BUAMB_RS02395, BUAMB_RS02440, BUAMB_RS02400, BUAMB_RS01345, BUAMB_RS02425, BUAMB_RS02355, BUAMB_RS00700, BUAMB_RS02470, BUAMB_RS00555, BUAMB_RS00410, BUAMB_RS01480, BUAMB_RS00585, BUAMB_RS00335, BUAMB_RS00525, BUAMB_RS00620, BUAMB_RS02460, BUAMB_RS01755, BUAMB_RS02370, BUAMB_RS02350, BUAMB_RS02445, BUAMB_RS01465, BUAMB_RS01070, BUAMB_RS00595, BUAMB_RS00530, BUAMB_RS02465, BUAMB_RS01835, BUAMB_RS02475, BUAMB_RS00065, BUAMB_RS02455, BUAMB_RS02300, BUAMB_RS01850, BUAMB_RS02060, BUAMB_RS00690, BUAMB_RS02505, BUAMB_RS00575, BUAMB_RS02485, BUAMB_RS02095, BUAMB_RS01725, BUAMB_RS02365, BUAMB_RS00185, BUAMB_RS01830, BUAMB_RS00270, BUAMB_RS00175, BUAMB_RS02480, BUAMB_RS02380, BUAMB_RS02510, BUAMB_RS02745, BUAMB_RS02430, BUAMB_RS02410, BUAMB_RS02435, BUAMB_RS01130, BUAMB_RS00600, BUAMB_RS02450, BUAMB_RS01865, BUAMB_RS02420, BUAMB_RS02490, BUAMB_RS02390, BUAMB_RS02680, BUAMB_RS01700, BUAMB_RS01815, BUAMB_RS02675, BUAMB_RS02545, BUAMB_RS01820, BUAMB_RS02405, BUAMB_RS00405, BUAMB_RS02685, BUAMB_RS00180, BUAMB_RS02375, BUAMB_RS00590, BUAMB_RS02670, BUAMB_RS02855, BUAMB_RS02725, BUAMB_RS00965, BUAMB_RS01050, BUAMB_RS01045, BUAMB_RS00935, BUAMB_RS02845